Cardiolipin Biosynthesis CL(18:4(6Z,9Z,12Z,15Z)/16:1(9Z)/18:0/18:4(6Z,9Z,12Z,15Z)) (SMP0219287)

Organism: Homo sapiens
Category: Metabolite Pathway / Metabolic

Description:
Cardiolipin (CL) is an important component of the inner mitochondrial membrane where it constitutes about 20% of the total lipid composition. It is essential for the optimal function of numerous enzymes that are involved in mitochondrial energy metabolism (Wikipedia). Cardiolipin biosynthesis occurs mainly in the mitochondria, but there also exists an alternative synthesis route for CDP-diacylglycerol that takes place in the endoplasmic reticulum. This second route may supplement this pathway. All membrane-localized enzymes are coloured dark green in the image. First, dihydroxyacetone phosphate (or glycerone phosphate) from glycolysis is used by the cytosolic enzyme glycerol-3-phosphate dehydrogenase [NAD(+)] to synthesize sn-glycerol 3-phosphate. Second, the mitochondrial outer membrane enzyme glycerol-3-phosphate acyltransferase esterifies an acyl-group to the sn-1 position of sn-glycerol 3-phosphate to form 1-acyl-sn-glycerol 3-phosphate (lysophosphatidic acid or LPA). Third, the enzyme 1-acyl-sn-glycerol-3-phosphate acyltransferase converts LPA into phosphatidic acid (PA or 1,2-diacyl-sn-glycerol 3-phosphate) by esterifying an acyl-group to the sn-2 position of the glycerol backbone. PA is then transferred to the inner mitochondrial membrane to continue cardiolipin synthesis. Fourth, magnesium-dependent phosphatidate cytidylyltransferase catalyzes the conversion of PA into CDP-diacylglycerol. Fifth, CDP-diacylglycerol--glycerol-3-phosphate 3-phosphatidyltransferase synthesizes phosphatidylglycerophosphate (PGP). Sixth, phosphatidylglycerophosphatase and protein-tyrosine phosphatase dephosphorylates PGP to form phosphatidylglycerol (PG). Last, cardiolipin synthase catalyzes the synthesis of cardiolipin by transferring a phosphatidyl group from a second CDP-diacylglycerol to PG. It requires a divalent metal cation cofactor.

Proteins:
Glycerol-3-phosphate dehydrogenase [NAD(+)], cytoplasmic (GPD1, P21695); 1-Acyl-sn-glycerol-3-phosphate acyltransferase epsilon (AGPAT5, Q9NUQ2); Phosphatidate cytidylyltransferase 2 (CDS2, O95674); CDP-diacylglycerol--glycerol-3-phosphate 3-phosphatidyltransferase, mitochondrial (PGS1, Q32NB8); Phosphatidylglycerophosphatase and protein-tyrosine phosphatase 1 (PTPMT1, Q8WUK0); Cardiolipin synthase (CRLS1, Q9UJA2); Glycerol-3-phosphate acyltransferase

Genes in the diagram:
GPAM

Metabolites:
Coenzyme A; Cytidine monophosphate; Cytidine triphosphate; Dihydroxyacetone phosphate; Glycerol 3-phosphate; Hydrogen Ion; LysoPA(18:4(6Z,9Z,12Z,15Z)/0:0); NAD; NADH; PA(18:4(6Z,9Z,12Z,15Z)/16:1(9Z)); Palmitoleyl-CoA; PG(16:0/16:0); Phosphate; Pyrophosphate; Stearidonoyl-CoA; Water

Reactions among these elements:
1. Dihydroxyacetone phosphate + NADH => Glycerol 3-phosphate + NAD; catalyst: Glycerol-3-phosphate dehydrogenase [NAD(+)], cytoplasmic (GPD1)
2. Stearidonoyl-CoA + Glycerol 3-phosphate => Coenzyme A + LysoPA(18:4(6Z,9Z,12Z,15Z)/0:0); catalyst: Glycerol-3-phosphate acyltransferase (GPAM)

References:
PMID 16678169, PMID 21173190, PMID 22409430, PMID 18238778, PMID 24549054, PMID 7772607, PMID 14702039, PMID 17974005